Pathway: Histidine metabolism - Staphylococcus aureus subsp. aureus Mu50 (MRSA/VISA)
KEGG pathway sav00340
Organism: Staphylococcus aureus subsp. aureus Mu50 (MRSA/VISA) (Prokaryotes > Bacteria > Bacilli > Staphylococcus)
Genes are placed on KEGG's reference pathway by orthology. The organism may not use every step.
Class: Metabolism > Amino acid metabolism

## Histidine degradation, histidine => N-formiminoglutamate => glutamate (module M00045, complete in this genome)
1) L-Histidine => Urocanate. L-Histidine <=> Urocanate + Ammonia (R01168, EC 4.3.1.3). Catalysed by histidine ammonia-lyase: hutH (SAV0008).
2) Urocanate => 4-Imidazolone-5-propanoate. 4-Imidazolone-5-propanoate <=> Urocanate + H2O (R02914, EC 4.2.1.49). Catalysed by urocanate hydratase: hutU (SAV2331).
3) 4-Imidazolone-5-propanoate => N-Formimino-L-glutamate. 4-Imidazolone-5-propanoate + H2O <=> N-Formimino-L-glutamate (R02288, EC 3.5.2.7). Catalysed by imidazolonepropionase: hutI (SAV2330).
4) N-Formimino-L-glutamate => N-Formyl-L-glutamate. Reaction R02286. No gene is listed for this step.
5) N-Formyl-L-glutamate => L-Glutamate. Reaction R00525. No gene is listed for this step.
- Alternative to steps 4-5: N-Formimino-L-glutamate => L-Glutamate. N-Formimino-L-glutamate + H2O <=> L-Glutamate + Formamide (R02285, EC 3.5.3.8). Catalysed by formiminoglutamase: SAV2334.

## Histidine biosynthesis, PRPP => histidine (module M00026, partly present)
1) 5-Phospho-alpha-D-ribose 1-diphosphate <=> 1-(5-Phospho-D-ribosyl)-ATP. 1-(5-Phospho-D-ribosyl)-ATP + Diphosphate <=> ATP + 5-Phospho-alpha-D-ribose 1-diphosphate (R01071, EC 2.4.2.17). Catalysed by ATP phosphoribosyltransferase: hisG (SAV2679).
2) 1-(5-Phospho-D-ribosyl)-ATP => Phosphoribosyl-AMP. 1-(5-Phospho-D-ribosyl)-ATP + H2O <=> Phosphoribosyl-AMP + Diphosphate (R04035, EC 3.6.1.31). Catalysed by phosphoribosyl-AMP cyclohydrolase / phosphoribosyl-ATP pyrophosphohydrolase: hisI (SAV2672).
3) Phosphoribosyl-AMP => 5-(5-Phospho-D-ribosylaminoformimino)-1-(5-phosphoribosyl)-imidazole-4-carboxamide. Phosphoribosyl-AMP + H2O <=> 5-(5-Phospho-D-ribosylaminoformimino)-1-(5-phosphoribosyl)-imidazole-4-carboxamide (R04037, EC 3.5.4.19). Catalysed by phosphoribosyl-AMP cyclohydrolase / phosphoribosyl-ATP pyrophosphohydrolase: hisI.
4) 5-(5-Phospho-D-ribosylaminoformimino)-1-(5-phosphoribosyl)-imidazole-4-carboxamide <=> N-(5'-Phospho-D-1'-ribulosylformimino)-5-amino-1-(5''-phospho-D-ribosyl)-4-imidazolecarboxamide (R04640, EC 5.3.1.16). Catalysed by phosphoribosylformimino-5-aminoimidazole carboxamide ribotide isomerase: SAV2674.
5) N-(5'-Phospho-D-1'-ribulosylformimino)-5-amino-1-(5''-phospho-D-ribosyl)-4-imidazolecarboxamide => D-erythro-1-(Imidazol-4-yl)glycerol 3-phosphate. N-(5'-Phospho-D-1'-ribulosylformimino)-5-amino-1-(5''-phospho-D-ribosyl)-4-imidazolecarboxamide + L-Glutamine <=> D-erythro-1-(Imidazol-4-yl)glycerol 3-phosphate + 1-(5'-Phosphoribosyl)-5-amino-4-imidazolecarboxamide + L-Glutamate (R04558, EC 4.3.2.10). Catalysed by imidazole glycerol-phosphate synthase subunit HisF: hisF (SAV2673); imidazole glycerol-phosphate synthase subunit HisH: hisH (SAV2675).
6) D-erythro-1-(Imidazol-4-yl)glycerol 3-phosphate => 3-(Imidazol-4-yl)-2-oxopropyl phosphate. D-erythro-1-(Imidazol-4-yl)glycerol 3-phosphate <=> 3-(Imidazol-4-yl)-2-oxopropyl phosphate + H2O (R03457, EC 4.2.1.19). Catalysed by imidazoleglycerol-phosphate dehydratase: hisB (SAV2676).
7) 3-(Imidazol-4-yl)-2-oxopropyl phosphate <=> L-Histidinol phosphate. L-Histidinol phosphate + 2-Oxoglutarate <=> 3-(Imidazol-4-yl)-2-oxopropyl phosphate + L-Glutamate (R03243, EC 2.6.1.9). Catalysed by histidinol-phosphate aminotransferase: SAV0724, SAV2677.
8) L-Histidinol phosphate => L-Histidinol. Reaction R03013. No gene is listed for this step.
9) L-Histidinol => L-Histidinal. L-Histidinol + NAD+ <=> L-Histidinal + NADH + H+ (R03012, EC 1.1.1.23). Catalysed by histidinol dehydrogenase: SAV2678.
10) L-Histidinal => L-Histidine. L-Histidinal + H2O + NAD+ <=> L-Histidine + NADH + H+ (R01163, EC 1.1.1.23). Catalysed by histidinol dehydrogenase: SAV2678.

## Further reactions
- Imidazole-4-acetaldehyde => Imidazole-4-acetate. Imidazole-4-acetaldehyde + NAD+ + H2O <=> Imidazole-4-acetate + NADH + H+ (R04065, EC 1.2.1.3). Catalysed by aldehyde dehydrogenase (NAD+): aldA (SAV0167), SAV2122.

## Modules complete in this genome
- Histidine degradation, histidine => N-formiminoglutamate => glutamate (M00045)
